Pathway: Microbial metabolism in diverse environments - Roseitalea porphyridii (part 1 of 2)
KEGG pathway rpod01120
Organism: Roseitalea porphyridii (Prokaryotes > Bacteria > Alphaproteobacteria > Roseitalea)
Derived from the reference map by orthology, which does not show that the pathway is active here.
Class: Pathway map

[Pentose phosphate pathway, non-oxidative phase, fructose-6P => ribose-5P (module M00007, complete in this genome)]
Step 1: D-Fructose 6-phosphate + D-Glyceraldehyde 3-phosphate <=> D-Erythrose 4-phosphate + D-Xylulose 5-phosphate (R01067, EC 2.2.1.1). Catalysed by transketolase: E0E05_11390, E0E05_11395, tkt (E0E05_14405).
Step 2: D-Erythrose 4-phosphate + D-Fructose 6-phosphate <=> Sedoheptulose 7-phosphate + D-Glyceraldehyde 3-phosphate. Sedoheptulose 7-phosphate + D-Glyceraldehyde 3-phosphate <=> D-Erythrose 4-phosphate + D-Fructose 6-phosphate (R08575, EC 2.2.1.2). Catalysed by transaldolase: fsa (E0E05_16575).
Step 3: Sedoheptulose 7-phosphate + D-Glyceraldehyde 3-phosphate <=> D-Ribose 5-phosphate + D-Xylulose 5-phosphate (R01641, EC 2.2.1.1). Catalysed by transketolase: E0E05_11390, E0E05_11395, tkt.
Step 4: D-Xylulose 5-phosphate <=> D-Ribulose 5-phosphate. D-Ribulose 5-phosphate <=> D-Xylulose 5-phosphate (R01529, EC 5.1.3.1). Catalysed by ribulose-phosphate 3-epimerase: E0E05_10335.
Step 5: D-Ribulose 5-phosphate <=> D-Ribose 5-phosphate. D-Ribose 5-phosphate <=> D-Ribulose 5-phosphate (R01056, EC 5.3.1.6). Catalysed by ribose 5-phosphate isomerase A: rpiA (E0E05_10785).

[Entner-Doudoroff pathway, glucose-6P => glyceraldehyde-3P + pyruvate (module M00008, complete in this genome)]
Step 1: beta-D-Glucose 6-phosphate <=> D-Glucono-1,5-lactone 6-phosphate. beta-D-Glucose 6-phosphate + NADP+ <=> D-Glucono-1,5-lactone 6-phosphate + NADPH + H+ (R02736, EC 1.1.1.363, 1.1.1.49). Catalysed by glucose-6-phosphate 1-dehydrogenase: zwf (E0E05_02685).
Step 2: D-Glucono-1,5-lactone 6-phosphate <=> 6-Phospho-D-gluconate. D-Glucono-1,5-lactone 6-phosphate + H2O <=> 6-Phospho-D-gluconate (R02035, EC 3.1.1.31). Catalysed by 6-phosphogluconolactonase: pgl (E0E05_02680).
Step 3: 6-Phospho-D-gluconate <=> 2-Dehydro-3-deoxy-6-phospho-D-gluconate. 6-Phospho-D-gluconate <=> 2-Dehydro-3-deoxy-6-phospho-D-gluconate + H2O (R02036, EC 4.2.1.12). Catalysed by phosphogluconate dehydratase: E0E05_02675.
Step 4: 2-Dehydro-3-deoxy-6-phospho-D-gluconate <=> D-Glyceraldehyde 3-phosphate + Pyruvate (R05605, EC 4.1.2.14). Catalysed by 2-dehydro-3-deoxyphosphogluconate aldolase / (4S)-4-hydroxy-2-oxoglutarate aldolase: eda (E0E05_15030).

[Ectoine degradation, ectoine => aspartate (module M00919, complete in this genome)]
Step 1: Ectoine <=> N(alpha)-Acetyl-L-2,4-diaminobutyrate. Ectoine + H2O <=> N(alpha)-Acetyl-L-2,4-diaminobutyrate (R09800, EC 3.5.4.44). Catalysed by ectoine hydrolase: doeA (E0E05_14125).
Step 2: N(alpha)-Acetyl-L-2,4-diaminobutyrate <=> L-2,4-Diaminobutanoate. N(alpha)-Acetyl-L-2,4-diaminobutyrate + H2O <=> L-2,4-Diaminobutanoate + Acetate (R09801, EC 3.5.1.125). Catalysed by N2-acetyl-L-2,4-diaminobutanoate deacetylase: doeB (E0E05_14120), E0E05_16220.
Step 3: L-2,4-Diaminobutanoate <=> L-Aspartate 4-semialdehyde. L-Glutamate + L-Aspartate 4-semialdehyde <=> 2-Oxoglutarate + L-2,4-Diaminobutanoate (R06977, EC 2.6.1.76). Catalysed by L-2,4-diaminobutyrate transaminase: E0E05_09960, E0E05_14180.
Step 4: L-Aspartate 4-semialdehyde <=> L-Aspartate. L-Aspartate 4-semialdehyde + NAD+ + H2O <=> L-Aspartate + NADH + H+ (R09805, EC 1.2.1.-). Catalysed by aspartate-semialdehyde dehydrogenase: E0E05_14175.

[CAM (Crassulacean acid metabolism), light (module M00169, complete in this genome)]
Step 1: (S)-Malate <=> Pyruvate + CO2. (S)-Malate + NADP+ <=> Pyruvate + CO2 + NADPH + H+ (R00216, EC 1.1.1.40). Catalysed by malate dehydrogenase (oxaloacetate-decarboxylating)(NADP+): E0E05_02900, E0E05_10720.
Step 2: Pyruvate <=> Phosphoenolpyruvate. ATP + Pyruvate + Orthophosphate <=> AMP + Phosphoenolpyruvate + Diphosphate (R00206, EC 2.7.9.1). Catalysed by pyruvate, orthophosphate dikinase: E0E05_05150.

[Reductive pentose phosphate cycle (Calvin cycle) (module M00165, partly present)]
Step 1: CO2 + D-Ribulose 1,5-bisphosphate <=> 3-Phospho-D-glycerate. Reaction R00024. No gene is listed for this step.
Step 2: 3-Phospho-D-glycerate <=> 3-Phospho-D-glyceroyl phosphate. ATP + 3-Phospho-D-glycerate <=> ADP + 3-Phospho-D-glyceroyl phosphate (R01512, EC 2.7.2.3). Catalysed by phosphoglycerate kinase: E0E05_14385.
Step 3: 3-Phospho-D-glyceroyl phosphate <=> D-Glyceraldehyde 3-phosphate. D-Glyceraldehyde 3-phosphate + Orthophosphate + NAD+ <=> 3-Phospho-D-glyceroyl phosphate + NADH + H+ (R01061, EC 1.2.1.12). Catalysed by glyceraldehyde 3-phosphate dehydrogenase (phosphorylating): gap (E0E05_14400).
Step 4: D-Glyceraldehyde 3-phosphate <=> Glycerone phosphate (R01015, EC 5.3.1.1). Catalysed by triosephosphate isomerase (TIM): E0E05_09580.
Step 5: D-Glyceraldehyde 3-phosphate + Glycerone phosphate <=> D-Fructose 1,6-bisphosphate. D-Fructose 1,6-bisphosphate <=> Glycerone phosphate + D-Glyceraldehyde 3-phosphate (R01068, EC 4.1.2.13). Catalysed by fructose-bisphosphate aldolase, class I: E0E05_14380.
Step 6: D-Fructose 1,6-bisphosphate <=> D-Fructose 6-phosphate. D-Fructose 1,6-bisphosphate + H2O <=> D-Fructose 6-phosphate + Orthophosphate (R00762, EC 3.1.3.11). Catalysed by fructose-1,6-bisphosphatase II / sedoheptulose-1,7-bisphosphatase: glpX (E0E05_09790).
Step 7: D-Fructose 6-phosphate + D-Glyceraldehyde 3-phosphate <=> D-Erythrose 4-phosphate + D-Xylulose 5-phosphate. Reaction R01067 (E0E05_11390, E0E05_11395, tkt), as in step 1 of module M00007.
Step 8: D-Erythrose 4-phosphate + Glycerone phosphate <=> Sedoheptulose 1,7-bisphosphate. Sedoheptulose 1,7-bisphosphate <=> Glycerone phosphate + D-Erythrose 4-phosphate (R01829, EC 4.1.2.13). Catalysed by fructose-bisphosphate aldolase, class I: E0E05_14380.
Step 9: From the product of step 7: D-Erythrose 4-phosphate + D-Fructose 6-phosphate <=> Sedoheptulose 7-phosphate + D-Glyceraldehyde 3-phosphate. Reaction R08575 (fsa), as in step 2 of module M00007.
Step 10: From the product of step 8: Sedoheptulose 1,7-bisphosphate <=> Sedoheptulose 7-phosphate. Sedoheptulose 1,7-bisphosphate + H2O <=> Sedoheptulose 7-phosphate + Orthophosphate (R01845, EC 3.1.3.11, 3.1.3.37). Catalysed by fructose-1,6-bisphosphatase II / sedoheptulose-1,7-bisphosphatase: glpX.
Step 11: Sedoheptulose 7-phosphate + D-Glyceraldehyde 3-phosphate <=> D-Ribose 5-phosphate + D-Xylulose 5-phosphate. Reaction R01641 (E0E05_11390, E0E05_11395, tkt), as in step 3 of module M00007.
Step 12: D-Ribose 5-phosphate <=> D-Ribulose 5-phosphate. Reaction R01056 (rpiA), as in step 5 of module M00007.
Step 13: From the product of step 11: D-Xylulose 5-phosphate <=> D-Ribulose 5-phosphate. Reaction R01529 (E0E05_10335), as in step 4 of module M00007.
Step 14: D-Ribulose 5-phosphate <=> D-Ribulose 1,5-bisphosphate. Reaction R01523. No gene is listed for this step.

[Pentose phosphate pathway (Pentose phosphate cycle) (module M00004, partly present)]
Step 1: beta-D-Glucose 6-phosphate <=> D-Glucono-1,5-lactone 6-phosphate. Reaction R02736 (zwf), as in step 1 of module M00008. Alternatively: beta-D-Glucose 6-phosphate + NAD+ <=> D-Glucono-1,5-lactone 6-phosphate + NADH + H+ (R10907, EC 1.1.1.363). Catalysed by glucose-6-phosphate 1-dehydrogenase: zwf.
Step 2: D-Glucono-1,5-lactone 6-phosphate <=> 6-Phospho-D-gluconate. Reaction R02035 (pgl), as in step 2 of module M00008.
Step 3: 6-Phospho-D-gluconate <=> D-Ribulose 5-phosphate. Reaction R01528 or R10221. No gene is listed for this step.
Step 4: D-Ribulose 5-phosphate <=> D-Xylulose 5-phosphate. Reaction R01529 (E0E05_10335), as in step 4 of module M00007.
Step 5: From the product of step 3: D-Ribulose 5-phosphate <=> D-Ribose 5-phosphate. Reaction R01056 (rpiA), as in step 5 of module M00007.
Step 6: D-Ribose 5-phosphate + D-Xylulose 5-phosphate <=> Sedoheptulose 7-phosphate + D-Glyceraldehyde 3-phosphate. Reaction R01641 (E0E05_11390, E0E05_11395, tkt), as in step 3 of module M00007.
Step 7: Sedoheptulose 7-phosphate + D-Glyceraldehyde 3-phosphate <=> D-Erythrose 4-phosphate + D-Fructose 6-phosphate. Reaction R08575 (fsa), as in step 2 of module M00007.
Step 8: D-Erythrose 4-phosphate + D-Xylulose 5-phosphate <=> D-Fructose 6-phosphate + D-Glyceraldehyde 3-phosphate. Reaction R01067 (E0E05_11390, E0E05_11395, tkt), as in step 1 of module M00007.
Step 9: D-Fructose 6-phosphate <=> alpha-D-Glucose 6-phosphate. alpha-D-Glucose 6-phosphate <=> D-Fructose 6-phosphate (R13199, EC 5.3.1.9). Catalysed by glucose-6-phosphate isomerase: E0E05_03650.
Step 10: alpha-D-Glucose 6-phosphate <=> beta-D-Glucose 6-phosphate (R02739, EC 5.3.1.9). Catalysed by glucose-6-phosphate isomerase: E0E05_03650.

[Reductive citrate cycle (Arnon-Buchanan cycle) (module M00173, partly present)]
Step 1: Acetyl-CoA <=> Pyruvate. Reaction R01196 or R10866. No gene is listed for this step.
Step 2: Pyruvate <=> Phosphoenolpyruvate. ATP + Pyruvate + H2O <=> AMP + Phosphoenolpyruvate + Orthophosphate (R00199, EC 2.7.9.2). Catalysed by pyruvate, water dikinase: E0E05_08525. Alternatively: Reaction R00206 (E0E05_05150), as in step 2 of module M00169.
Step 3: Phosphoenolpyruvate <=> Oxaloacetate. Reaction R00345. No gene is listed for this step.
Alternative to steps 2-3: Pyruvate <=> Oxaloacetate. ATP + Pyruvate + HCO3- <=> ADP + Orthophosphate + Oxaloacetate (R00344, EC 6.4.1.1). Catalysed by pyruvate carboxylase: pyc (E0E05_16980).
Step 4: Oxaloacetate <=> (S)-Malate. (S)-Malate + NAD+ <=> Oxaloacetate + NADH + H+ (R00342, EC 1.1.1.37). Catalysed by malate dehydrogenase: mdh (E0E05_00275).
Step 5: (S)-Malate <=> Fumarate. (S)-Malate <=> Fumarate + H2O (R01082, EC 4.2.1.2). Catalysed by fumarate hydratase, class I: E0E05_10870; fumarate hydratase, class II: fumC (E0E05_02250).
Step 6: Fumarate <=> Succinate. Quinone + Succinate <=> Hydroquinone + Fumarate (R02164, EC 1.3.5.1). Catalysed by succinate dehydrogenase flavoprotein subunit: E0E05_16615; succinate dehydrogenase iron-sulfur subunit: E0E05_16605; succinate dehydrogenase cytochrome b subunit: sdhC (E0E05_16625); succinate dehydrogenase membrane anchor subunit: sdhD (E0E05_16620).
Step 7: Succinate <=> Succinyl-CoA. ATP + Succinate + CoA <=> ADP + Orthophosphate + Succinyl-CoA (R00405, EC 6.2.1.5). Catalysed by succinyl-CoA synthetase alpha subunit: sucD (E0E05_00290); succinyl-CoA synthetase beta subunit: E0E05_00285.
Step 8: Succinyl-CoA <=> 2-Oxoglutarate. Reaction R01197. No gene is listed for this step.
Step 9: 2-Oxoglutarate <=> Isocitrate. Isocitrate + NADP+ <=> 2-Oxoglutarate + CO2 + NADPH + H+ (R00267, EC 1.1.1.42). Catalysed by isocitrate dehydrogenase: E0E05_10495.
Step 10: Isocitrate <=> cis-Aconitate. Isocitrate <=> cis-Aconitate + H2O (R01900, EC 4.2.1.3). Catalysed by aconitate hydratase: acnA (E0E05_16805).
Step 11: cis-Aconitate <=> Citrate. Citrate <=> cis-Aconitate + H2O (R01325, EC 4.2.1.3). Catalysed by aconitate hydratase: acnA.
Step 12: Citrate <=> (3S)-Citryl-CoA. Reaction R01322. No gene is listed for this step.
Step 13: (3S)-Citryl-CoA <=> Oxaloacetate + Acetyl-CoA. Reaction R00354. No gene is listed for this step.

[Phenylacetate degradation, phenylaxetate => acetyl-CoA/succinyl-CoA (module M00878, partly present)]
Step 1: Phenylacetic acid <=> Phenylacetyl-CoA. ATP + Phenylacetic acid + CoA <=> AMP + Diphosphate + Phenylacetyl-CoA (R02539, EC 6.2.1.30). Catalysed by phenylacetate-CoA ligase: paaF (E0E05_11080).
Step 2: Phenylacetyl-CoA <=> 2-(1,2-Epoxy-1,2-dihydrophenyl)acetyl-CoA. Phenylacetyl-CoA + Oxygen + NADPH + H+ <=> 2-(1,2-Epoxy-1,2-dihydrophenyl)acetyl-CoA + H2O + NADP+ (R09838, EC 1.14.13.149). Catalysed by ring-1,2-phenylacetyl-CoA epoxidase subunit PaaA: E0E05_11115; ring-1,2-phenylacetyl-CoA epoxidase subunit PaaB: E0E05_11110; ring-1,2-phenylacetyl-CoA epoxidase subunit PaaC: paaI (E0E05_11105); ring-1,2-phenylacetyl-CoA epoxidase subunit PaaD: paaJ (E0E05_11100); ring-1,2-phenylacetyl-CoA epoxidase subunit PaaE: E0E05_11095.
Step 3: 2-(1,2-Epoxy-1,2-dihydrophenyl)acetyl-CoA <=> 2-Oxepin-2(3H)-ylideneacetyl-CoA (R09837, EC 5.3.3.18). Catalysed by 2-(1,2-epoxy-1,2-dihydrophenyl)acetyl-CoA isomerase: paaB (E0E05_11070).
Step 4: 2-Oxepin-2(3H)-ylideneacetyl-CoA <=> 3-Oxo-5,6-dehydrosuberyl-CoA semialdehyde. 2-Oxepin-2(3H)-ylideneacetyl-CoA + H2O <=> 3-Oxo-5,6-dehydrosuberyl-CoA semialdehyde (R09836, EC 3.3.2.12). Catalysed by oxepin-CoA hydrolase / 3-oxo-5,6-dehydrosuberyl-CoA semialdehyde dehydrogenase: paaZ (E0E05_11090).
Step 5: 3-Oxo-5,6-dehydrosuberyl-CoA semialdehyde <=> 3-Oxo-5,6-dehydrosuberyl-CoA. 3-Oxo-5,6-dehydrosuberyl-CoA semialdehyde + NADP+ + H2O <=> 3-Oxo-5,6-dehydrosuberyl-CoA + NADPH + H+ (R09820, EC 1.2.1.91). Catalysed by oxepin-CoA hydrolase / 3-oxo-5,6-dehydrosuberyl-CoA semialdehyde dehydrogenase: paaZ.
Step 6: 3-Oxo-5,6-dehydrosuberyl-CoA <=> 5-Carboxy-2-pentenoyl-CoA. 3-Oxo-5,6-dehydrosuberyl-CoA + CoA <=> 5-Carboxy-2-pentenoyl-CoA + Acetyl-CoA (R09839, EC 2.3.1.223). Catalysed by 2-(1,2-epoxy-1,2-dihydrophenyl)acetyl-CoA isomerase: paaB.
Step 7: 5-Carboxy-2-pentenoyl-CoA <=> (3S)-3-Hydroxyadipyl-CoA. 5-Carboxy-2-pentenoyl-CoA + H2O <=> (3S)-3-Hydroxyadipyl-CoA (R06942, EC 4.2.1.17). Catalysed by enoyl-CoA hydratase: E0E05_03235; 3-hydroxyacyl-CoA dehydrogenase / enoyl-CoA hydratase / 3-hydroxybutyryl-CoA epimerase: E0E05_01860.
Step 8: (3S)-3-Hydroxyadipyl-CoA <=> 3-Oxoadipyl-CoA. (3S)-3-Hydroxyadipyl-CoA + NAD+ <=> 3-Oxoadipyl-CoA + NADH + H+ (R06941, EC 1.1.1.157, 1.1.1.35). Catalysed by 3-hydroxybutyryl-CoA dehydrogenase: E0E05_15745; 3-hydroxyacyl-CoA dehydrogenase / enoyl-CoA hydratase / 3-hydroxybutyryl-CoA epimerase: E0E05_01860.
Step 9: 3-Oxoadipyl-CoA <=> Succinyl-CoA. Succinyl-CoA + Acetyl-CoA <=> CoA + 3-Oxoadipyl-CoA (R00829, EC 2.3.1.174). Catalysed by 3-oxoadipyl-CoA thiolase: pcaF (E0E05_11190).

[Assimilatory sulfate reduction, sulfate => H2S (module M00176, partly present)]
Step 1: Sulfate <=> Adenylyl sulfate. ATP + Sulfate <=> Diphosphate + Adenylyl sulfate (R00529, EC 2.7.7.4). Catalysed by bifunctional enzyme CysN/CysC: cysN (E0E05_05195); sulfate adenylyltransferase subunit 2: cysD (E0E05_05190).
Step 2: Adenylyl sulfate <=> 3'-Phosphoadenylyl sulfate. ATP + Adenylyl sulfate <=> ADP + 3'-Phosphoadenylyl sulfate (R00509, EC 2.7.1.25). Catalysed by bifunctional enzyme CysN/CysC: cysN.
Step 3: 3'-Phosphoadenylyl sulfate <=> Sulfite. Thioredoxin + 3'-Phosphoadenylyl sulfate <=> Thioredoxin disulfide + Sulfite + Adenosine 3',5'-bisphosphate (R02021, EC 1.8.4.8). Catalysed by phosphoadenosine phosphosulfate reductase: E0E05_04990.
Step 4: Sulfite <=> Hydrogen sulfide. Hydrogen sulfide + 3 NADP+ + 3 H2O <=> Sulfite + 3 NADPH + 3 H+ (R00858, EC 1.8.1.2). Catalysed by sulfite reductase (NADPH) hemoprotein beta-component: E0E05_04995.

[Galacturonate degradation, bacteria, galacturonate => pyruvate + glyceraldehyde-3P (module M00631, partly present)]
Step 1: D-Galacturonate <=> D-Tagaturonate (R01983, EC 5.3.1.12). Catalysed by glucuronate isomerase: uxaC (E0E05_17020).
Step 2: D-Tagaturonate <=> D-Altronate. Reaction R02555. No gene is listed for this step.
Step 3: D-Altronate <=> 2-Dehydro-3-deoxy-D-gluconate. Reaction R01540. No gene is listed for this step.
Step 4: 2-Dehydro-3-deoxy-D-gluconate <=> 2-Dehydro-3-deoxy-6-phospho-D-gluconate. ATP + 2-Dehydro-3-deoxy-D-gluconate <=> ADP + 2-Dehydro-3-deoxy-6-phospho-D-gluconate (R01541, EC 2.7.1.45). Catalysed by 2-dehydro-3-deoxygluconokinase: E0E05_12315.
Step 5: 2-Dehydro-3-deoxy-6-phospho-D-gluconate <=> Pyruvate + D-Glyceraldehyde 3-phosphate. Reaction R05605 (eda), as in step 4 of module M00008.

[Dimethylsulfoniopropionate (DMSP) degradation, demethylation pathway, DMSP => methanethiol (module M00990, partly present)]
Step 1: S,S-Dimethyl-beta-propiothetin <=> 3-(Methylthio)propanoate. Reaction R10333. No gene is listed for this step.
Step 2: 3-(Methylthio)propanoate <=> 3-(Methylthio)propanoyl-CoA. ATP + 3-(Methylthio)propanoate + CoA <=> AMP + Diphosphate + 3-(Methylthio)propanoyl-CoA (R10820, EC 6.2.1.44). Catalysed by 3-(methylthio)propionyl---CoA ligase: E0E05_14925.
Step 3: 3-(Methylthio)propanoyl-CoA <=> 3-(Methylthio)acryloyl-CoA. 3-(Methylthio)propanoyl-CoA + Acceptor <=> 3-(Methylthio)acryloyl-CoA + Reduced acceptor (R11130, EC 1.3.99.41). Catalysed by 3-(methylsulfanyl)propanoyl-CoA dehydrogenase: E0E05_01835, E0E05_04675.
Step 4: 3-(Methylthio)acryloyl-CoA <=> Methanethiol + Acetaldehyde. Reaction R10936. No gene is listed for this step.

[Further reactions]
Acetyl-CoA <=> Malonyl-CoA. ATP + Acetyl-CoA + HCO3- <=> ADP + Orthophosphate + Malonyl-CoA (R00742, EC 6.4.1.2). Catalysed by acetyl-CoA carboxylase, biotin carboxylase subunit: accC (E0E05_07555); acetyl-CoA carboxylase carboxyl transferase subunit alpha: E0E05_00485; acetyl-CoA carboxylase carboxyl transferase subunit beta: E0E05_01435; acetyl-CoA carboxylase biotin carboxyl carrier protein: E0E05_07560.
3-Hydroxypropionyl-CoA <=> Propenoyl-CoA. 3-Hydroxypropionyl-CoA <=> Propenoyl-CoA + H2O (R03045, EC 4.2.1.17). Catalysed by enoyl-CoA hydratase: E0E05_03235; 3-hydroxyacyl-CoA dehydrogenase / enoyl-CoA hydratase / 3-hydroxybutyryl-CoA epimerase: E0E05_01860.
Propenoyl-CoA <=> Propanoyl-CoA. Propanoyl-CoA + NADP+ <=> Propenoyl-CoA + NADPH + H+ (R00919, EC 1.3.1.-). Catalysed by acrylyl-CoA reductase (NADPH): E0E05_02915.
Propanoyl-CoA <=> (S)-Methylmalonyl-CoA. ATP + Propanoyl-CoA + HCO3- <=> ADP + Orthophosphate + (S)-Methylmalonyl-CoA (R01859, EC 6.4.1.3). Catalysed by propionyl-CoA carboxylase alpha subunit: E0E05_10055; propionyl-CoA carboxylase beta subunit: E0E05_09830.
(S)-Methylmalonyl-CoA <=> (R)-Methylmalonyl-CoA. (R)-Methylmalonyl-CoA <=> (S)-Methylmalonyl-CoA (R02765, EC 5.1.99.1). Catalysed by methylmalonyl-CoA/ethylmalonyl-CoA epimerase: mce (E0E05_07315).
(R)-Methylmalonyl-CoA <=> Succinyl-CoA (R00833, EC 5.4.99.2). Catalysed by methylmalonyl-CoA mutase: E0E05_12310.
Crotonoyl-CoA <=> (S)-3-Hydroxybutanoyl-CoA. (S)-3-Hydroxybutanoyl-CoA <=> Crotonoyl-CoA + H2O (R03026, EC 4.2.1.17). Catalysed by enoyl-CoA hydratase: E0E05_03235; 3-hydroxyacyl-CoA dehydrogenase / enoyl-CoA hydratase / 3-hydroxybutyryl-CoA epimerase: E0E05_01860.
(S)-3-Hydroxybutanoyl-CoA <=> Acetoacetyl-CoA. (S)-3-Hydroxybutanoyl-CoA + NAD+ <=> Acetoacetyl-CoA + NADH + H+ (R01975, EC 1.1.1.35). Catalysed by 3-hydroxyacyl-CoA dehydrogenase / enoyl-CoA hydratase / 3-hydroxybutyryl-CoA epimerase: E0E05_01860; 3-hydroxyacyl-CoA dehydrogenase: E0E05_11120.
Acetoacetyl-CoA <=> Acetyl-CoA. 2 Acetyl-CoA <=> CoA + Acetoacetyl-CoA (R00238, EC 2.3.1.9). Catalysed by acetyl-CoA C-acetyltransferase: E0E05_00450, E0E05_01850, E0E05_02065, E0E05_04400.
Catechol <=> 2-Hydroxymuconate semialdehyde. Catechol + Oxygen <=> 2-Hydroxymuconate semialdehyde (R00816, EC 1.13.11.2). Catalysed by catechol 2,3-dioxygenase: E0E05_06125.
4-Methylcatechol <=> 2-Hydroxy-5-methyl-cis,cis-muconic semialdehyde. 4-Methylcatechol + Oxygen <=> 2-Hydroxy-5-methyl-cis,cis-muconic semialdehyde (R05295, EC 1.13.11.2). Catalysed by catechol 2,3-dioxygenase: E0E05_06125.
Acetoacetyl-CoA <=> (R)-3-Hydroxybutanoyl-CoA. (R)-3-Hydroxybutanoyl-CoA + NADP+ <=> Acetoacetyl-CoA + NADPH + H+ (R01977, EC 1.1.1.36). Catalysed by acetoacetyl-CoA reductase: phbB (E0E05_00445).
(2S)-Ethylmalonyl-CoA <=> (2R)-Ethylmalonyl-CoA (R09979, EC 5.1.99.1). Catalysed by methylmalonyl-CoA/ethylmalonyl-CoA epimerase: mce.
Oxaloacetate + Acetyl-CoA <=> Citrate. Citrate + CoA <=> Acetyl-CoA + H2O + Oxaloacetate (R00351, EC 2.3.3.1). Catalysed by citrate synthase: gltA (E0E05_08775).
Isocitrate <=> Oxalosuccinate. Isocitrate + NADP+ <=> Oxalosuccinate + NADPH + H+ (R01899, EC 1.1.1.42). Catalysed by isocitrate dehydrogenase: E0E05_10495.
Oxalosuccinate <=> 2-Oxoglutarate. Oxalosuccinate <=> 2-Oxoglutarate + CO2 (R00268, EC 1.1.1.42). Catalysed by isocitrate dehydrogenase: E0E05_10495.
2-Oxoglutarate <=> L-Glutamate. L-Glutamate + NADP+ + H2O <=> 2-Oxoglutarate + Ammonia + NADPH + H+ (R00248, EC 1.4.1.13, 1.4.1.4). Catalysed by glutamate dehydrogenase (NADP+): E0E05_03820; glutamate synthase (NADPH) large chain: gltB (E0E05_14755); glutamate synthase (NADPH) small chain: E0E05_14735.
5-Oxopentanoate <=> Glutarate. 5-Oxopentanoate + NAD+ + H2O <=> Glutarate + NADH + H+ (R02401, EC 1.2.1.20). Catalysed by succinate-semialdehyde dehydrogenase / glutarate-semialdehyde dehydrogenase: E0E05_03955, E0E05_09965, E0E05_11010.
Glutarate <=> Glutaryl-CoA. Glutarate + Succinyl-CoA <=> Glutaryl-CoA + Succinate (R13035, EC 2.8.3.-). Catalysed by glutaryl-CoA transferase: E0E05_05015.
Glutaryl-CoA <=> Crotonoyl-CoA. Glutaryl-CoA + Electron-transferring flavoprotein <=> Crotonoyl-CoA + Reduced electron-transferring flavoprotein + CO2 (R02488, EC 1.3.8.6). Catalysed by glutaryl-CoA dehydrogenase: E0E05_11645.
Delta1-Piperideine-2-carboxylate <=> L-Pipecolate. L-Pipecolate + NADP+ <=> Delta1-Piperideine-2-carboxylate + NADPH + H+ (R02203, EC 1.5.1.21). Catalysed by delta1-piperideine-2-carboxylate reductase: E0E05_15290.
Glycine <=> L-Serine. 5,10-Methylenetetrahydrofolate + Glycine + H2O <=> Tetrahydrofolate + L-Serine (R00945, EC 2.1.2.1). Catalysed by glycine hydroxymethyltransferase: E0E05_06955.
Hydroxypyruvate <=> D-Glycerate. D-Glycerate + NAD+ <=> Hydroxypyruvate + NADH + H+ (R01388, EC 1.1.1.26, 1.1.1.81). Catalysed by glyoxylate reductase: E0E05_03200; glyoxylate/hydroxypyruvate reductase: E0E05_03335.
D-Glycerate <=> 2-Phospho-D-glycerate. D-Glycerate + ATP <=> 2-Phospho-D-glycerate + ADP (R08572, EC 2.7.1.165). Catalysed by glycerate 2-kinase: E0E05_12830.
2-Phospho-D-glycerate <=> Phosphoenolpyruvate. 2-Phospho-D-glycerate <=> Phosphoenolpyruvate + H2O (R00658, EC 4.2.1.11). Catalysed by enolase 1/2/3: E0E05_08840.
trans-Cinnamate <=> cis-3-(3-Carboxyethenyl)-3,5-cyclohexadiene-1,2-diol. trans-Cinnamate + Oxygen + NADH + H+ <=> cis-3-(3-Carboxyethenyl)-3,5-cyclohexadiene-1,2-diol + NAD+ (R06783, EC 1.14.12.19). Catalysed by 3-phenylpropionate/trans-cinnamate dioxygenase ferredoxin reductase component: E0E05_04975, E0E05_15305; 3-phenylpropionate/trans-cinnamate dioxygenase ferredoxin component: E0E05_15355.
trans-3-Hydroxycinnamate <=> trans-2,3-Dihydroxycinnamate. trans-3-Hydroxycinnamate + Oxygen + NADH + H+ <=> trans-2,3-Dihydroxycinnamate + H2O + NAD+ (R06787, EC 1.14.13.127). Catalysed by 3-(3-hydroxy-phenyl)propionate hydroxylase: E0E05_08125.
Acetate <=> Acetyl phosphate. ATP + Acetate <=> ADP + Acetyl phosphate (R00315, EC 2.7.2.1). Catalysed by acetate kinase: E0E05_11710.
Acetate <=> Acetyl-CoA. ATP + Acetate + CoA <=> AMP + Diphosphate + Acetyl-CoA (R00235, EC 6.2.1.1). Catalysed by acetyl-CoA synthetase: E0E05_10225, E0E05_15625, acsA (E0E05_16375), acs (E0E05_16955).
Formate + Tetrahydrofolate <=> 10-Formyltetrahydrofolate. Tetrahydrofolate + Formate + ATP <=> ADP + Orthophosphate + 10-Formyltetrahydrofolate (R00943, EC 6.3.4.3). Catalysed by formate--tetrahydrofolate ligase: E0E05_13955.
10-Formyltetrahydrofolate <=> 5,10-Methenyltetrahydrofolate. 5,10-Methenyltetrahydrofolate + H2O <=> 10-Formyltetrahydrofolate + H+ (R01655, EC 3.5.4.9). Catalysed by methylenetetrahydrofolate dehydrogenase (NADP+) / methenyltetrahydrofolate cyclohydrolase: folD (E0E05_02620).
5,10-Methenyltetrahydrofolate <=> 5,10-Methylenetetrahydrofolate. 5,10-Methylenetetrahydrofolate + NADP+ <=> 5,10-Methenyltetrahydrofolate + NADPH (R01220, EC 1.5.1.5). Catalysed by methylenetetrahydrofolate dehydrogenase (NADP+) / methenyltetrahydrofolate cyclohydrolase: folD.
5,10-Methylenetetrahydrofolate <=> 5-Methyltetrahydrofolate. 5-Methyltetrahydrofolate + NAD+ <=> 5,10-Methylenetetrahydrofolate + NADH + H+ (R07168, EC 1.5.1.54). Catalysed by methylenetetrahydrofolate reductase (NADH): metF (E0E05_06755), E0E05_12615.
Maleic acid <=> Fumarate (R01087, EC 5.2.1.1). Catalysed by maleate isomerase: E0E05_14140.
(2R)-3-Sulfolactate <=> 3-Sulfopyruvate. (2R)-3-Sulfolactate + NAD+ <=> 3-Sulfopyruvate + NADH + H+ (R07136, EC 1.1.1.37). Catalysed by malate dehydrogenase: mdh.
D-Galactonate <=> 2-Dehydro-3-deoxy-D-galactonate. D-Galactonate <=> 2-Dehydro-3-deoxy-D-galactonate + H2O (R03033, EC 4.2.1.6). Catalysed by galactonate dehydratase: E0E05_13540, E0E05_15990.
L-Aspartate <=> 4-Phospho-L-aspartate. ATP + L-Aspartate <=> ADP + 4-Phospho-L-aspartate (R00480, EC 2.7.2.4). Catalysed by aspartate kinase: E0E05_15705.
4-Phospho-L-aspartate <=> L-Aspartate 4-semialdehyde. L-Aspartate 4-semialdehyde + Orthophosphate + NADP+ <=> 4-Phospho-L-aspartate + NADPH + H+ (R02291, EC 1.2.1.11). Catalysed by aspartate-semialdehyde dehydrogenase: E0E05_00715.
2-Hydroxycyclohexane-1-carbonyl-CoA <=> 2-Oxocyclohexane-1-carbonyl-CoA. 2-Hydroxycyclohexane-1-carbonyl-CoA + NAD+ <=> 2-Oxocyclohexane-1-carbonyl-CoA + NADH + H+ (R05582, EC 1.1.1.-). Catalysed by 2-hydroxycyclohexanecarboxyl-CoA dehydrogenase: E0E05_16070.
Trimethylamine <=> 2-(Methylthio)ethanesulfonate. Trimethylamine + Coenzyme M <=> 2-(Methylthio)ethanesulfonate + Dimethylamine (R09124, EC 2.1.1.250). Catalysed by trimethylamine---corrinoid protein Co-methyltransferase: E0E05_04475, E0E05_12575.
3-Oxopropanoate <=> Acetyl-CoA. 3-Oxopropanoate + CoA + NAD+ <=> Acetyl-CoA + CO2 + NADH + H+ (R00705, EC 1.2.1.18, 1.2.1.27). Catalysed by malonate-semialdehyde dehydrogenase (acetylating) / methylmalonate-semialdehyde dehydrogenase: E0E05_04305, E0E05_11635.
3-Oxopropanoate <=> Acetyl-CoA. 3-Oxopropanoate + CoA + NADP+ <=> Acetyl-CoA + CO2 + NADPH + H+ (R00706, EC 1.2.1.18). Catalysed by malonate-semialdehyde dehydrogenase (acetylating) / methylmalonate-semialdehyde dehydrogenase: E0E05_04305, E0E05_11635.
D-Fructose 6-phosphate <=> D-Fructose 1,6-bisphosphate. ATP + D-Fructose 6-phosphate <=> ADP + D-Fructose 1,6-bisphosphate (R00756, EC 2.7.1.11). Catalysed by 6-phosphofructokinase 2: E0E05_08470.
Oxaloacetate <=> Phosphoenolpyruvate. ATP + Oxaloacetate <=> ADP + Phosphoenolpyruvate + CO2 (R00341, EC 4.1.1.49). Catalysed by phosphoenolpyruvate carboxykinase (ATP): E0E05_01505.
2-Oxo-2,3-dihydrofuran-5-acetate <=> 3-Oxoadipate. 2-Oxo-2,3-dihydrofuran-5-acetate + H2O <=> 3-Oxoadipate (R02991, EC 3.1.1.24). Catalysed by 3-oxoadipate enol-lactonase: pcaD (E0E05_11510).
Nitrite <=> Nitric oxide. Nitric oxide + H2O + Ferricytochrome c <=> Nitrite + Ferrocytochrome c + H+ (R00783, EC 1.7.2.1). Catalysed by nitrite reductase (NO-forming): nirK (E0E05_15930).
Nitrite <=> Nitric oxide. Nitric oxide + H2O + Oxidized azurin <=> Nitrite + Reduced azurin + H+ (R00785, EC 1.7.2.1). Catalysed by nitrite reductase (NO-forming): nirK.
Thiosulfate <=> Sulfate. Thiosulfate + 5 H2O + 8 Ferricytochrome c <=> 2 Sulfate + 8 Ferrocytochrome c + 10 H+ (R10151). Catalysed by L-cysteine S-thiosulfotransferase: E0E05_02755.
(Z)-But-2-ene-1,2,3-tricarboxylate <=> (2S,3R)-3-Hydroxybutane-1,2,3-tricarboxylate. (2S,3R)-3-Hydroxybutane-1,2,3-tricarboxylate <=> (Z)-But-2-ene-1,2,3-tricarboxylate + H2O (R04425, EC 4.2.1.99). Catalysed by aconitate hydratase A / 2-methylisocitrate dehydratase: acnA.
Acetaldehyde <=> Acetate. Acetaldehyde + NAD+ + H2O <=> Acetate + NADH + H+ (R00710, EC 1.2.1.3). Catalysed by aldehyde dehydrogenase (NAD+): E0E05_02695, E0E05_03145, E0E05_06140.
Acetaldehyde <=> Acetate. Acetaldehyde + NADP+ + H2O <=> Acetate + NADPH + H+ (R00711, EC 1.2.1.-). Catalysed by aldehyde dehydrogenase: E0E05_15840.
Glycolate <=> Glyoxylate. Glycolate + NADP+ <=> Glyoxylate + NADPH + H+ (R00465, EC 1.1.1.79). Catalysed by glyoxylate/hydroxypyruvate reductase: E0E05_03335.
Glycolate <=> Glyoxylate. Glycolate + Oxygen <=> Glyoxylate + Hydrogen peroxide (R00475, EC 1.1.3.15). Catalysed by glycolate dehydrogenase FAD-linked subunit: E0E05_02325; glycolate dehydrogenase FAD-binding subunit: E0E05_02320; glycolate dehydrogenase iron-sulfur subunit: glcF (E0E05_02310).
Glycolate <=> Glyoxylate. Glycolate + Acceptor <=> Glyoxylate + Reduced acceptor (R00476, EC 1.1.99.14). Catalysed by glycolate dehydrogenase FAD-linked subunit: E0E05_02325; glycolate dehydrogenase FAD-binding subunit: E0E05_02320; glycolate dehydrogenase iron-sulfur subunit: glcF.
Glycolate <=> Glyoxylate. Glycolate + NAD+ <=> Glyoxylate + NADH + H+ (R00717, EC 1.1.1.26). Catalysed by glyoxylate reductase: E0E05_03200.
Fumarate + Acetoacetate <=> 4-Fumarylacetoacetate. Acetoacetate + Fumarate <=> 4-Fumarylacetoacetate + H2O (R01364, EC 3.7.1.2). Catalysed by fumarylacetoacetate (FAA) hydrolase: E0E05_08110.
(S)-Malate <=> Glyoxylate. (S)-Malate + CoA <=> Acetyl-CoA + H2O + Glyoxylate (R00472, EC 2.3.3.9). Catalysed by malate synthase: E0E05_01030.
Pyruvate <=> Phosphoenolpyruvate. ATP + Pyruvate <=> ADP + Phosphoenolpyruvate (R00200, EC 2.7.1.40). Catalysed by pyruvate kinase: pyk (E0E05_14655).
Pyruvate <=> Acetyl-CoA. Pyruvate + CoA + NAD+ <=> Acetyl-CoA + CO2 + NADH + H+ (R00209, EC 1.2.1.104). Catalysed by pyruvate dehydrogenase E1 component subunit alpha: pdhA (E0E05_08850); pyruvate dehydrogenase E1 component subunit beta: E0E05_08855; dihydrolipoyl dehydrogenase: E0E05_00320, lpdA (E0E05_04360), lpdA (E0E05_08885); pyruvate dehydrogenase E2 component (dihydrolipoyllysine-residue acetyltransferase): E0E05_08865, E0E05_16365.
